Carbon fixation pathways in prokaryotes in Cyanobium gracile (strain ATCC 27147 / PCC 6307)
Subsystem of Path2Models BMID000000142603, a genome-scale metabolic model of Cyanobium gracile (strain ATCC 27147 / PCC 6307). It holds 17 reactions and 27 genes.
The model assigns no subsystems; reactions are grouped by the KEGG pathway of their KEGG reaction, so a group may be only a fragment of its pathway. Arrows are two-way because the pipeline did not curate directions.

reaction | equation | compartment | EC | gene rule | PMID
MNXR30609_i: isocitrate hydro-lyase (cis-aconitate-forming) | H2O + cis-aconitate(3-) <=> isocitrate(3-) | intracellular | 4.2.1.3 | Cyagr_2426 | -
MNXR31729_i: Isocitrate:NADP+ oxidoreductase (decarboxylating) | CO(2) + 2-oxoglutarate + NADPH <=> NADP(+) + isocitrate(3-) | intracellular | 1.1.1.42 | Cyagr_2160 | -
MNXR3642_i: 5,10-methylenetetrahydrofolate:NADP+ oxidoreductase | (6R)-5,10-methylenetetrahydrofolate + NADP(+) <=> (6R)-5,10-methenyltetrahydrofolate + NADPH | intracellular | 1.5.1.5 | Cyagr_0318 | -
MNXR3641_i: 5,10-Methenyltetrahydrofolate 5-hydrolase (decyclizing) | H2O + (6R)-5,10-methenyltetrahydrofolate <=> H(+) + 10-formyltetrahydrofolate(2-) | intracellular | 3.5.4.9, 6.3.4.3 | Cyagr_0318 | -
MNXR2319_i: Formate:tetrahydrofolate ligase (ADP-forming) | ATP + formate + (6S)-5,6,7,8-tetrahydrofolate <=> 10-formyltetrahydrofolate(2-) + ADP + phosphate | intracellular | 3.5.4.9, 6.3.4.3 | Cyagr_0590 or Cyagr_2086 or Cyagr_2404 | -
MNXR443_i: citrate hydro-lyase (cis-aconitate-forming) | H2O + cis-aconitate(3-) <=> citrate | intracellular | 4.2.1.3, 4.2.1.4 | Cyagr_2426 | -
MNXR389_i: acetyl-CoA:oxaloacetate C-acetyltransferase [(pro-S)-carboxymethyl-forming, ADP-phosphorylating] | CoA + citrate + ATP <=> acetyl-CoA(4-) + oxaloacetate + ADP + phosphate | intracellular | 2.3.3.8, 4.1.3.6 | Cyagr_2872 | -
MNXR453_i: Acetate:CoA ligase (AMP-forming) | diphosphate(3-) + AMP + acetyl-CoA(4-) <=> CoA + acetate + ATP | intracellular | 6.2.1.1 | Cyagr_0419 | -
MNXR390_i: ATP:acetate phosphotransferase | acetyl phosphate(2-) + ADP <=> acetate + ATP | intracellular | 2.7.2.1, 2.7.2.15 | Cyagr_2441 | -
MNXR358_i: Acetyl-CoA:carbon-dioxide ligase (ADP-forming) | H(+) + malonyl-CoA(5-) + ADP + phosphate <=> acetyl-CoA(4-) + ATP + bicarbonate | intracellular | 6.4.1.2 | Cyagr_0037 or Cyagr_0728 or Cyagr_1484 or Cyagr_2328 | -
MNXR56605_i: pyruvate:ferredoxin 2-oxidoreductase (CoA-acetylating) | H(+) + CO(2) + reduced ferredoxin + acetyl-CoA(4-) <=> CoA + oxidized ferredoxin + pyruvate | intracellular | 1.2.7.-, 1.2.7.1 | Cyagr_0464 or Cyagr_1184 or Cyagr_1289 or Cyagr_1333 or Cyagr_3413 | -
MNXR3972_i: 2-oxoglutarate:ferredoxin oxidoreductase (decarboxylating) | 2 H(+) + CO(2) + 2 reduced ferredoxin + succinyl-CoA(5-) <=> CoA + 2 oxidized ferredoxin + 2-oxoglutarate | intracellular | 1.2.7.3 | Cyagr_1333 | -
MNXR4414_i: ATP:pyruvate,water phosphotransferase | H2O + pyruvate + ATP <=> 2 H(+) + AMP + phosphoenolpyruvate + phosphate | intracellular | 2.7.9.2 | Cyagr_0046 or Cyagr_0631 or Cyagr_1058 | -
MNXR4381_i: phosphate:oxaloacetate carboxy-lyase (adding phosphate;phosphoenolpyruvate-forming) | H(+) + oxaloacetate + phosphate <=> CO(2) + H2O + phosphoenolpyruvate | intracellular | 4.1.1.31 | Cyagr_1666 | -
MNXR55430_i: Succinate:(acceptor) oxidoreductase | H(+) + succinate(2-) + FAD <=> H(+) + FADH2 + fumarate(2-) | intracellular | 1.3.5.1, 1.3.99.1 | Cyagr_2437 or Cyagr_2438 or Cyagr_2440 | -
MNXR2338_i: (S)-malate hydro-lyase (fumarate-forming) | H2O + fumarate(2-) <=> (S)-malate | intracellular | 4.2.1.2 | Cyagr_0753 | -
MNXR3644_i: 5-methyltetrahydrofolate:NAD+ oxidoreductase | H(+) + NADH(2-) + (6R)-5,10-methylenetetrahydrofolate <=> 5-methyltetrahydrofolate(2-) + NAD(+) | intracellular | 1.5.1.20 | Cyagr_2880 | -

Genes: Cyagr_0419, Cyagr_0753, Cyagr_2426, Cyagr_2441, Cyagr_2160, Cyagr_1666, Cyagr_0046, Cyagr_0631, Cyagr_1058, Cyagr_0037, Cyagr_0728, Cyagr_1484, Cyagr_2328, Cyagr_2437, Cyagr_2438, Cyagr_2440, Cyagr_2880, Cyagr_0318, Cyagr_0590, Cyagr_2086, Cyagr_2404, Cyagr_0464, Cyagr_1184, Cyagr_1289, Cyagr_1333, Cyagr_3413, Cyagr_2872